One subsystem of KBase model GCF_001693675.1, a genome-scale metabolic model of Streptomyces clavuligerus: 3 reactions and 3 genes.
The model file names no subsystems; reactions are grouped by the subsystem or pathway that their identifiers have in BiGG, VMH, KEGG or MetaCyc, so a group may be only a fragment of its pathway.

- ATP + Acetate ⇌ ADP + Acetylphosphate in the cytosol. ATP:acetate phosphotransferase (EC 2.7.2.1, 2.7.2.15), encoded by BB341_RS07200. KEGG R00315.
- Phosphate + Acetyl-CoA ⇌ CoA + Acetylphosphate in the cytosol. acetyl-CoA:phosphate acetyltransferase (EC 2.3.1.8), encoded by BB341_RS07195. KEGG R00230.
- O2 + 2-Oxoglutarate + Taurine → CO2 + Succinate + Sulfite + Aminoacetaldehyde in the cytosol. Taurine, 2-oxoglutarate:O2 oxidoreductase (sulfite-forming) (EC 1.14.11.17), encoded by BB341_RS02480. KEGG R05320.

Genes: BB341_RS07200, BB341_RS07195, BB341_RS02480

Subsystem: Taurine and hypotaurine metabolism